One subsystem of Achromobacter xylosoxidans GCA_001558755.2 (cristalzucsd/Achromobacter_xylosoxidans), a genome-scale metabolic model of Achromobacter xylosoxidans: 16 reactions and 21 genes.
The model file names no subsystems; reactions are grouped by the subsystem or pathway that their identifiers have in BiGG, VMH, KEGG or MetaCyc, so a group may be only a fragment of its pathway.

1. 3-isopropylmalate dehydrogenase, EC 1.1.1.85
   NAD+ + 3-Carboxy-2-hydroxy-4-methylpentanoate => H+ + NADH + 3-Carboxy-4-methyl-2-oxopentanoate  (cytoplasm)
   Genes: G_AMG36068__46__1 or G_AMG36222__46__1

2. 2-Oxo-4-methyl-3-carboxypentanoate decarboxylation, EC 1.1.1.85
   H+ + 3-Carboxy-4-methyl-2-oxopentanoate => 4-Methyl-2-oxopentanoate + CO2  (cytoplasm)
   Genes: G_AMG36068__46__1

3. Leucine transaminase, EC 2.6.1.42, 2.6.1.6, 2.6.1.67
   4-Methyl-2-oxopentanoate + L-Glutamate <=> 2-Oxoglutarate + L-Leucine  (cytoplasm)
   Genes: G_AMG36950__46__1 or G_AMG36723__46__1

4. Isoleucine transaminase, EC 2.6.1.42
   2-Oxoglutarate + L-Isoleucine <=> L-Glutamate + (S)-3-Methyl-2-oxopentanoate  (cytoplasm)
   Genes: G_AMG36950__46__1 or G_AMG36723__46__1

5. Valine transaminase, EC 2.6.1.42, 2.6.1.6
   2-Oxoglutarate + L-Valine <=> L-Glutamate + 3-Methyl-2-oxobutanoate  (cytoplasm)
   Genes: G_AMG38098__46__1 or G_AMG36950__46__1 or G_AMG36950__46__1

6. 2-isopropylmalate synthase, EC 2.3.3.13
   Acetyl-CoA + 3-Methyl-2-oxobutanoate + H2O => H+ + 3-Carboxy-3-hydroxy-4-methylpentanoate + CoA  (cytoplasm)
   Genes: G_AMG37801__46__1 or G_AMG38407__46__1

7. 2-isopropylmalate hydratase, EC 4.2.1.33
   2-Isopropylmaleate + H2O <=> 3-Carboxy-3-hydroxy-4-methylpentanoate  (cytoplasm)
   Genes: (G_AMG38180__46__1 or G_AMG36070__46__1) and (G_AMG36069__46__1 or G_AMG38181__46__1)

8. Valine-pyruvate aminotransferase, EC 2.6.1.66
   3-Methyl-2-oxobutanoate + L-Alanine <=> L-Valine + Pyruvate  (cytoplasm)
   Genes: G_AMG39076__46__1

9. 2-aceto-2-hydroxybutanoate synthase, EC 2.2.1.6
   H+ + 2-Oxobutanoate + Pyruvate => (S)-2-Aceto-2-hydroxybutanoate + CO2  (cytoplasm)
   Genes: (G_AMG36868__46__1 or G_AMG36868__46__1) and G_AMG36867__46__1

10. Ketol-acid reductoisomerase (2-Acetolactate), EC 1.1.1.86
   H+ + (S)-2-Aceto-2-hydroxybutanoate + NADPH <=> NADP+ + (R)-2,3-Dihydroxy-3-methylpentanoate  (cytoplasm)
   Genes: G_AMG36866__46__1

11. Dihydroxy-acid dehydratase (2,3-dihydroxy-3-methylpentanoate), EC 4.2.1.9
   (R)-2,3-Dihydroxy-3-methylpentanoate => H2O + (S)-3-Methyl-2-oxopentanoate  (cytoplasm)
   Genes: G_AMG37158__46__1 or G_AUZ17971__46__1 or G_AMG38410__46__1

12. Acetolactate synthase, EC 2.2.1.6
   H+ + 2 Pyruvate => (S)-2-Acetolactate + CO2  (cytoplasm)
   Genes: (G_AMG36868__46__1 or G_AMG36868__46__1) and G_AMG36867__46__1

13. Ketol-acid reductoisomerase (2,3-dihydroxy-3-methylbutanoate), EC 1.1.1.86, 1.1.1.383
   (R)-2,3-Dihydroxy-3-methylbutanoate + NADP+ <=> H+ + (S)-2-Acetolactate + NADPH  (cytoplasm)
   Genes: G_AMG36866__46__1

14. Dihydroxy-acid dehydratase (2,3-dihydroxy-3-methylbutanoate), EC 4.2.1.9
   (R)-2,3-Dihydroxy-3-methylbutanoate => 3-Methyl-2-oxobutanoate + H2O  (cytoplasm)
   Genes: G_AMG37158__46__1 or G_AUZ17971__46__1 or G_AMG38410__46__1

15. 3-isopropylmalate dehydratase, EC 4.2.1.33
   3-Carboxy-2-hydroxy-4-methylpentanoate <=> 2-Isopropylmaleate + H2O  (cytoplasm)
   Genes: (G_AMG36070__46__1 or G_AMG38180__46__1) and (G_AMG36069__46__1 or G_AMG38181__46__1)

16. L-threonine deaminase, EC 4.3.1.19
   L-Threonine => Ammonium + 2-Oxobutanoate  (cytoplasm)
   Genes: G_AMG36860__46__1 or G_AMG40125__46__2 or G_AMG38280__46__1

Genes: G_AMG36950__46__1, G_AMG36723__46__1, G_AMG38098__46__1, G_AMG38180__46__1, G_AMG36070__46__1, G_AMG36069__46__1, G_AMG38181__46__1, G_AMG36868__46__1, G_AMG36867__46__1, G_AMG37158__46__1, G_AUZ17971__46__1, G_AMG38410__46__1, G_AMG36068__46__1, G_AMG36222__46__1, G_AMG37801__46__1, G_AMG38407__46__1, G_AMG36860__46__1, G_AMG40125__46__2, G_AMG38280__46__1, G_AMG39076__46__1, G_AMG36866__46__1

Subsystem: Valine, leucine, and isoleucine metabolism